A KEGG organism pathway
Organism: Prescottella equi (Prokaryotes > Bacteria > Actinomycetota > Prescottella) (part 8 of 9)
Derived from the reference map by orthology, which does not show that the pathway is active here.

Further reactions:
- Undecaprenyl-diphospho-N-acetylmuramoyl-L-alanyl-D-glutamyl-meso-2,6-diaminopimeloyl-D-alanyl-D-alanine <=> Undecaprenyl-diphospho-N-acetylmuramoyl-(N-acetylglucosamine)-L-alanyl-D-glutamyl-meso-2,6-diaminopimeloyl-D-alanyl-D-alanine. Undecaprenyl-diphospho-N-acetylmuramoyl-L-alanyl-D-glutamyl-meso-2,6-diaminopimeloyl-D-alanyl-D-alanine + UDP-N-acetyl-alpha-D-glucosamine <=> Undecaprenyl-diphospho-N-acetylmuramoyl-(N-acetylglucosamine)-L-alanyl-D-glutamyl-meso-2,6-diaminopimeloyl-D-alanyl-D-alanine + UDP (R05032, EC 2.4.1.227). Catalysed by UDP-N-acetylglucosamine--N-acetylmuramyl-(pentapeptide) pyrophosphoryl-undecaprenol N-acetylglucosamine transferase: murG (REQ_27790).
- UDP-glucose <=> D-Glucose 1-phosphate. UDP-glucose + H2O <=> UMP + D-Glucose 1-phosphate (R00287, EC 3.6.1.9). Catalysed by nucleoside triphosphate diphosphatase: REQ_12570.
- Sucrose <=> D-Glucose + D-Fructose. Sucrose + H2O <=> D-Fructose + D-Glucose (R00801, EC 3.2.1.20). Catalysed by alpha-glucosidase: aglA (REQ_30180).
- alpha,alpha-Trehalose <=> D-Glucose. alpha,alpha-Trehalose + H2O <=> 2 D-Glucose (R00010, EC 3.2.1.28). Catalysed by alpha,alpha-trehalase: REQ_25030; alpha,alpha-trehalase: REQ_29520.
- alpha,alpha-Trehalose <=> D-Glucose. alpha,alpha-Trehalose + Orthophosphate <=> D-Glucose + beta-D-Glucose 1-phosphate (R02727, EC 2.4.1.64). Catalysed by alpha,alpha-trehalose phosphorylase: REQ_21900.
- UDP-glucose <=> alpha,alpha'-Trehalose 6-phosphate. UDP-glucose + alpha-D-Glucose 6-phosphate <=> UDP + alpha,alpha'-Trehalose 6-phosphate (R02737, EC 2.4.1.15). Catalysed by trehalose 6-phosphate synthase: REQ_07530, REQ_09440.
- Cellobiose <=> D-Glucose. Cellobiose + H2O <=> 2 D-Glucose (R00306, EC 3.2.1.21). Catalysed by beta-glucosidase: REQ_10460; beta-glucosidase: REQ_20720, REQ_26810.
- Cellodextrin <=> Cellobiose. Cellodextrin + (n-2) H2O <=> (n-2) D-Glucose + Cellobiose (R02887, EC 3.2.1.21). Catalysed by beta-glucosidase: REQ_10460; beta-glucosidase: REQ_20720, REQ_26810.
- beta-D-Glucoside <=> D-Glucose. beta-D-Glucoside + H2O <=> D-Glucose + ROH (R03527, EC 3.2.1.21). Catalysed by beta-glucosidase: REQ_10460; beta-glucosidase: REQ_20720, REQ_26810.
- D-Glucuronolactone <=> D-Glucarate. D-Glucuronolactone + NAD+ + 2 H2O <=> D-Glucarate + NADH + H+ (R02957, EC 1.2.1.3). Catalysed by aldehyde dehydrogenase (NAD+): REQ_13770, REQ_36910, REQ_41210.
- O-Succinyl-L-homoserine <=> 2-Oxobutanoate. O-Succinyl-L-homoserine + H2O <=> 2-Oxobutanoate + Succinate + Ammonia (R00999, EC 2.5.1.48). Catalysed by cystathionine gamma-synthase: metB.
- O-Succinyl-L-homoserine <=> L-Homocysteine. O-Succinyl-L-homoserine + Hydrogen sulfide <=> L-Homocysteine + Succinate (R01288, EC 2.5.1.48, 2.5.1.-). Catalysed by cystathionine gamma-synthase: metB; O-succinylhomoserine sulfhydrylase: REQ_39290.
- Indole-3-acetaldehyde <=> Indole-3-acetate. Indole-3-acetaldehyde + NAD+ + H2O <=> Indole-3-acetate + NADH + H+ (R02678, EC 1.2.1.3). Catalysed by aldehyde dehydrogenase (NAD+): REQ_13770, REQ_36910, REQ_41210.
- (Indol-3-yl)acetamide <=> Indole-3-acetate. (Indol-3-yl)acetamide + H2O <=> Indole-3-acetate + Ammonia (R03096, EC 3.5.1.4). Catalysed by amidase: REQ_01410, REQ_05830, REQ_14940, REQ_26530, REQ_29220, REQ_32130, REQ_42820.
- 3-Oxoadipate <=> 2-Maleylacetate. 3-Oxoadipate + NAD+ <=> 2-Maleylacetate + NADH + H+ (R02988, EC 1.3.1.32). Catalysed by maleylacetate reductase: REQ_45250.
- 3-Oxoadipate <=> 2-Maleylacetate. 3-Oxoadipate + NADP+ <=> 2-Maleylacetate + NADPH + H+ (R02989, EC 1.3.1.32). Catalysed by maleylacetate reductase: REQ_45250.
- 3,4-Dihydroxyphenylacetaldehyde <=> 3,4-Dihydroxyphenylacetate. 3,4-Dihydroxyphenylacetaldehyde + NAD+ + H2O <=> 3,4-Dihydroxyphenylacetate + NADH + H+ (R03300, EC 1.2.1.39). Catalysed by phenylacetaldehyde dehydrogenase: REQ_36080.
- 3-Hydroxyanthranilate <=> Cinnavalininate. 2 3-Hydroxyanthranilate + 4 Oxygen <=> Cinnavalininate + 2 Superoxide + 2 Hydrogen peroxide + 2 H+ (R02670, EC 1.11.1.6). Catalysed by catalase: cat (REQ_04750), REQ_26870, REQ_44520.
- Nicotinate D-ribonucleotide <=> Nicotinate. Nicotinate D-ribonucleotide + Diphosphate + ADP + Orthophosphate <=> Nicotinate + 5-Phospho-alpha-D-ribose 1-diphosphate + ATP + H2O + H+ (R01724, EC 6.3.4.21). Catalysed by nicotinate phosphoribosyltransferase: pncB (REQ_17840).
- Nicotinate <=> Nicotinamide. Nicotinamide + H2O <=> Nicotinate + Ammonia (R01268, EC 3.5.1.19). Catalysed by nicotinamidase/pyrazinamidase: REQ_17830.
- Nicotinate D-ribonucleotide <=> Deamino-NAD+. Deamino-NAD+ + H2O <=> AMP + Nicotinate D-ribonucleotide (R03004, EC 3.6.1.22, 3.6.1.9). Catalysed by NAD+ diphosphatase: REQ_32720; nucleoside triphosphate diphosphatase: REQ_12570.
- Nicotinate D-ribonucleotide <=> Nicotinate D-ribonucleoside. Nicotinate D-ribonucleotide + H2O <=> Nicotinate D-ribonucleoside + Orthophosphate (R03346, EC 3.1.3.5). Catalysed by 5'-nucleotidase: REQ_02610; 5'-nucleotidase: nagA.
- Nicotinate D-ribonucleoside <=> Nicotinate. Nicotinate D-ribonucleoside + Orthophosphate <=> Nicotinate + alpha-D-Ribose 1-phosphate + H+ (R02295, EC 2.4.2.1). Catalysed by purine-nucleoside phosphorylase: REQ_34200.
- NAD+ <=> NADP+. ATP + NAD+ <=> ADP + NADP+ (R00104, EC 2.7.1.23). Catalysed by NAD+ kinase: REQ_24710.
- NAD+ <=> Nicotinamide. NAD+ + Histone N6-acetyl-L-lysine + H2O <=> Nicotinamide + Histone-L-lysine + O-Acetyl-ADP-ribose + H+ (R10633, EC 2.3.1.286). Catalysed by NAD-dependent protein deacetylase/lipoamidase: REQ_15790.
- NAD+ <=> Nicotinamide. NAD+ + Protein N6-acetyl-L-lysine + H2O <=> Nicotinamide + Protein lysine + O-Acetyl-ADP-ribose + H+ (R10634, EC 2.3.1.286). Catalysed by NAD-dependent protein deacetylase/lipoamidase: REQ_15790.
- NAD+ <=> NADP+. NADPH + NAD+ + H+ <=> NADP+ + NADH + H+ (R13176, EC 7.1.1.1). Catalysed by proton-translocating NAD(P)+ transhydrogenase subunit alpha: pntAa (REQ_16890), pntAb (REQ_16900); proton-translocating NAD(P)+ transhydrogenase subunit beta: pntB (REQ_16910).
- dGDP <=> dGTP. dGTP + Pyruvate <=> dGDP + Phosphoenolpyruvate (R01858, EC 2.7.1.40). Catalysed by pyruvate kinase: pykA.
- dGDP <=> dGMP. ATP + dGMP <=> ADP + dGDP (R02090, EC 2.7.4.8). Catalysed by guanylate kinase: gmK.
- dCDP <=> dCMP. ATP + dCMP <=> ADP + dCDP (R01665, EC 2.7.4.25). Catalysed by CMP/dCMP kinase: REQ_24600.
- Links Enzyme N6-(lipoyl)lysine + 4-Methyl-2-oxopentanoate and [Dihydrolipoyllysine-residue (2-methylpropanoyl)transferase] S-(3-methylbutanoyl)dihydrolipoyllysine. 4-Methyl-2-oxopentanoate + Enzyme N6-(lipoyl)lysine <=> [Dihydrolipoyllysine-residue (2-methylpropanoyl)transferase] S-(3-methylbutanoyl)dihydrolipoyllysine + CO2 (R01702, EC 1.2.4.4). Catalysed by 2-oxoisovalerate dehydrogenase E1 component subunit alpha: REQ_16950; 2-oxoisovalerate dehydrogenase E1 component subunit beta: REQ_16940.
- 1,4-beta-D-Mannan <=> D-Mannose. 1,4-beta-D-Mannan + (n-1) H2O <=> n D-Mannose (R01332, EC 3.2.1.78). Catalysed by mannan endo-1,4-beta-mannosidase: REQ_46840.
- L-Alanine <=> Pyruvate. L-Alanine + NAD+ + H2O <=> Pyruvate + Ammonia + NADH + H+ (R00396, EC 1.4.1.1). Catalysed by alanine dehydrogenase: REQ_31790.
- L-Alanine <=> D-Alanine (R00401, EC 5.1.1.1). Catalysed by alanine racemase: alr (REQ_35320).
- Formate <=> CO2. Formate + NAD+ <=> H+ + CO2 + NADH (R00519, EC 1.17.1.9). Catalysed by formate dehydrogenase major subunit: fdnG (REQ_12390), REQ_12400; formate dehydrogenase iron-sulfur subunit: REQ_12380.
- Formyl-CoA <=> Oxalyl-CoA. Oxalyl-CoA <=> Formyl-CoA + CO2 (R01908, EC 4.1.1.8). Catalysed by oxalyl-CoA decarboxylase: REQ_13720.
- L-Citrulline <=> L-Arginine. L-Arginine + H2O <=> L-Citrulline + Ammonia (R00552, EC 3.5.3.6). Catalysed by arginine deiminase: arcA (REQ_11880).
- 4-Guanidinobutanamide <=> 4-Guanidinobutanoate. 4-Guanidinobutanamide + H2O <=> 4-Guanidinobutanoate + Ammonia (R03180, EC 3.5.1.4). Catalysed by amidase: REQ_01410, REQ_05830, REQ_14940, REQ_26530, REQ_29220, REQ_32130, REQ_42820.
- Indole <=> L-Tryptophan. L-Serine + Indole <=> L-Tryptophan + H2O (R00674, EC 4.2.1.20). Catalysed by tryptophan synthase alpha chain: trpA; tryptophan synthase beta chain: trpB; tryptophan synthase beta chain: trpB.
- Pyridoxal phosphate <=> Pyridoxamine phosphate. Pyridoxamine phosphate + H2O + Oxygen <=> Pyridoxal phosphate + Ammonia + Hydrogen peroxide (R00277, EC 1.4.3.5). Catalysed by pyridoxamine 5'-phosphate oxidase: pdxH, REQ_12220.
- D-Gluconic acid <=> 6-Phospho-D-gluconate. ATP + D-Gluconic acid <=> ADP + 6-Phospho-D-gluconate (R01737, EC 2.7.1.12). Catalysed by gluconokinase: REQ_45530.
- O-Phospho-L-serine <=> L-Cysteine. O-Phospho-L-serine + Hydrogen sulfide <=> L-Cysteine + Orthophosphate (R07274, EC 2.5.1.47). Catalysed by cysteine synthase: REQ_37350, cysK_M.
- Thiamine <=> 5-(2-Hydroxyethyl)-4-methylthiazole + 4-Amino-5-hydroxymethyl-2-methylpyrimidine. Thiamine + H2O <=> 4-Amino-5-hydroxymethyl-2-methylpyrimidine + 5-(2-Hydroxyethyl)-4-methylthiazole + H+ (R02133, EC 3.5.99.2). Catalysed by thiaminase (transcriptional activator TenA): REQ_15870.
- 4-Amino-5-aminomethyl-2-methylpyrimidine <=> 4-Amino-5-hydroxymethyl-2-methylpyrimidine. 4-Amino-5-aminomethyl-2-methylpyrimidine + H2O <=> 4-Amino-5-hydroxymethyl-2-methylpyrimidine + Ammonia (R09993, EC 3.5.99.2). Catalysed by thiaminase (transcriptional activator TenA): REQ_15870.
- Tryptamine <=> Indole-3-acetaldehyde. Tryptamine + H2O + Oxygen <=> Indole-3-acetaldehyde + Ammonia + Hydrogen peroxide (R02173, EC 1.4.3.4). Catalysed by monoamine oxidase: REQ_00370, REQ_03580, REQ_17990.
- Androstenedione <=> Androsta-1,4-diene-3,17-dione. Androstenedione + Acceptor <=> Androsta-1,4-diene-3,17-dione + Reduced acceptor (R09884, EC 1.3.99.4). Catalysed by 3-oxosteroid 1-dehydrogenase: REQ_06770, REQ_10320, REQ_13080, REQ_15820, REQ_30200, REQ_43820.
- Androsta-1,4-diene-3,17-dione <=> 9alpha-Hydroxyandrosta-1,4-diene-3,17-dione. Androsta-1,4-diene-3,17-dione + 2 Reduced ferredoxin + 2 H+ + Oxygen <=> 9alpha-Hydroxyandrosta-1,4-diene-3,17-dione + 2 Oxidized ferredoxin + H2O (R09860, EC 1.14.15.30). Catalysed by 3-ketosteroid 9alpha-monooxygenase subunit A: REQ_06790, kshA (REQ_08980), REQ_15470, REQ_40110, REQ_42740, REQ_43730, REQ_45190; 3-ketosteroid 9alpha-monooxygenase subunit B: REQ_36320.
- 3-Hydroxy-9,10-secoandrosta-1,3,5(10)-triene-9,17-dione <=> 3,4-Dihydroxy-9,10-secoandrosta-1,3,5(10)-triene-9,17-dione. 3-Hydroxy-9,10-secoandrosta-1,3,5(10)-triene-9,17-dione + Reduced FMN + Oxygen <=> 3,4-Dihydroxy-9,10-secoandrosta-1,3,5(10)-triene-9,17-dione + FMN + H2O (R09819, EC 1.14.14.12). Catalysed by 3-hydroxy-9,10-secoandrosta-1,3,5(10)-triene-9,17-dione monooxygenase: REQ_01440, REQ_06800, REQ_08840, REQ_40130, REQ_43720, REQ_43810; 3-hydroxy-9,10-secoandrosta-1,3,5(10)-triene-9,17-dione monooxygenase reductase component: REQ_06830, REQ_43840.
- 3,4-Dihydroxy-9,10-secoandrosta-1,3,5(10)-triene-9,17-dione <=> 3-Hydroxy-5,9,17-trioxo-4,5:9,10-disecoandrosta-1(10),2-dien-4-oate. 3,4-Dihydroxy-9,10-secoandrosta-1,3,5(10)-triene-9,17-dione + Oxygen <=> 3-Hydroxy-5,9,17-trioxo-4,5:9,10-disecoandrosta-1(10),2-dien-4-oate (R04597, EC 1.13.11.25). Catalysed by 3,4-dihydroxy-9,10-secoandrosta-1,3,5(10)-triene-9,17-dione 4,5-dioxygenase: REQ_01430, REQ_06820, REQ_40140, REQ_43800.
- 3-Hydroxy-5,9,17-trioxo-4,5:9,10-disecoandrosta-1(10),2-dien-4-oate <=> 3-[(3aS,4S,7aS)-7a-Methyl-1,5-dioxo-octahydro-1H-inden-4-yl]propanoate. 3-Hydroxy-5,9,17-trioxo-4,5:9,10-disecoandrosta-1(10),2-dien-4-oate + H2O <=> 3-[(3aS,4S,7aS)-7a-Methyl-1,5-dioxo-octahydro-1H-inden-4-yl]propanoate + (2Z,4Z)-2-Hydroxyhexa-2,4-dienoate (R09883, EC 3.7.1.17). Catalysed by 4,5:9,10-diseco-3-hydroxy-5,9,17-trioxoandrosta-1(10),2-diene-4-oate hydrolase: REQ_01450, REQ_06810, REQ_35100.
- 3-[(3aS,4S,7aS)-7a-Methyl-1,5-dioxo-octahydro-1H-inden-4-yl]propanoate <=> 3-[(3aS,4S,7aS)-7a-Methyl-1,5-dioxo-octahydro-1H-inden-4-yl]propanoyl-CoA. ATP + 3-[(3aS,4S,7aS)-7a-Methyl-1,5-dioxo-octahydro-1H-inden-4-yl]propanoate + CoA <=> AMP + Diphosphate + 3-[(3aS,4S,7aS)-7a-Methyl-1,5-dioxo-octahydro-1H-inden-4-yl]propanoyl-CoA (R10769, EC 6.2.1.41). Catalysed by HIP---CoA ligase: REQ_07020.
- Androstenedione <=> 5alpha-Androstane-3,17-dione. 5alpha-Androstane-3,17-dione + NADP+ <=> Androstenedione + NADPH + H+ (R10242, EC 1.3.1.22). Catalysed by 3-oxo-5-alpha-steroid 4-dehydrogenase 1: REQ_08000.
- dTTP <=> dTMP. dTTP + H2O <=> dTMP + Diphosphate (R11323, EC 3.6.1.9, 3.6.1.-). Catalysed by nucleoside triphosphate diphosphatase: REQ_12570; nucleoside triphosphate pyrophosphatase: REQ_33870.
- Thymidine <=> dTMP. dTMP + H2O <=> Thymidine + Orthophosphate (R01569, EC 3.1.3.5). Catalysed by 5'-nucleotidase: REQ_02610; 5'-nucleotidase: nagA.
- 7,8-Diaminononanoate <=> 8-Amino-7-(carboxyamino)nonanoate. 7,8-Diaminononanoate + CO2 <=> 8-Amino-7-(carboxyamino)nonanoate (R12933, EC 6.3.3.3). Catalysed by dethiobiotin synthetase: bioD.
- Pimeloyl-CoA <=> 6-Carboxyhex-2-enoyl-CoA. Pimeloyl-CoA + NAD+ <=> 6-Carboxyhex-2-enoyl-CoA + NADH + H+ (R05311, EC 1.3.1.62). Catalysed by pimeloyl-CoA dehydrogenase large subunit: REQ_15270; pimeloyl-CoA dehydrogenase small subunit: REQ_15280.
- 3-Hydroxypimeloyl-CoA <=> 3-Oxopimeloyl-CoA. 3-Hydroxypimeloyl-CoA + NAD+ <=> 3-Oxopimeloyl-CoA + NADH + H+ (R05305, EC 1.1.1.35). Catalysed by 3-hydroxyacyl-CoA dehydrogenase / enoyl-CoA hydratase / 3-hydroxybutyryl-CoA epimerase: REQ_03780.
- 3-Oxopimeloyl-CoA <=> Glutaryl-CoA. 3-Oxopimeloyl-CoA + CoA <=> Glutaryl-CoA + Acetyl-CoA (R05586, EC 2.3.1.16). Catalysed by acetyl-CoA acyltransferase: REQ_07060, REQ_07230, REQ_07320, REQ_14930, REQ_20530, REQ_42640, REQ_43680, REQ_43700.
- Biotin <=> Biotinyl-5'-AMP. ATP + Biotin <=> Diphosphate + Biotinyl-5'-AMP (R01074, EC 6.3.4.15). Catalysed by BirA family transcriptional regulator, biotin operon repressor / biotin---[acetyl-CoA-carboxylase] ligase: REQ_33840.
- Biotinyl-5'-AMP <=> Holo-[carboxylase]. Biotinyl-5'-AMP + Apo-[carboxylase] <=> AMP + Holo-[carboxylase] (R05145, EC 6.3.4.15). Catalysed by BirA family transcriptional regulator, biotin operon repressor / biotin---[acetyl-CoA-carboxylase] ligase: REQ_33840.
- Urea <=> Urea-1-carboxylate. ATP + Urea + HCO3- <=> ADP + Orthophosphate + Urea-1-carboxylate (R00774, EC 6.3.4.6). Catalysed by urea/guanidine carboxylase: REQ_21080, REQ_38370.
- Urea-1-carboxylate <=> CO2. Urea-1-carboxylate + H2O <=> 2 CO2 + 2 Ammonia (R00005, EC 3.5.1.54). Catalysed by allophanate hydrolase: REQ_15710.
- Urea <=> HCO3-. Urea + 2 H2O <=> HCO3- + 2 Ammonia (R13420, EC 3.5.1.5). Catalysed by urease subunit alpha: ureC (REQ_45390); urease subunit gamma: ureA (REQ_45410).
- HCO3- <=> CO2. HCO3- + H+ <=> CO2 + H2O (R10092, EC 4.2.1.1). Catalysed by carbonic anhydrase: cynT (REQ_06240), REQ_41580, cynT (REQ_42970).
- ADP-glucose <=> alpha-Maltose 1-phosphate. ADP-glucose + D-Glucose 1-phosphate <=> ADP + alpha-Maltose 1-phosphate (R11530, EC 2.4.1.342). Catalysed by alpha-maltose-1-phosphate synthase: REQ_14430.
- alpha-Maltose 1-phosphate <=> Amylose. alpha-Maltose 1-phosphate + Amylose(n) <=> Orthophosphate + Amylose(n+2) (R09994, EC 2.4.99.16). Catalysed by starch synthase (maltosyl-transferring): glgE (REQ_17750).
- Maltose <=> D-Glucose. Maltose + H2O <=> 2 D-Glucose (R00028, EC 3.2.1.20). Catalysed by alpha-glucosidase: aglA.
- Tetrahydrobiopterin <=> 7,8-Dihydrobiopterin. Tetrahydrobiopterin + NADP+ <=> 7,8-Dihydrobiopterin + NADPH + H+ (R11765, EC 1.5.1.3). Catalysed by dihydrofolate reductase: REQ_11070.
- Naringenin <=> Naringenin 7-O-beta-D-glucoside. Naringenin 7-O-beta-D-glucoside + H2O <=> Naringenin + beta-D-Glucose (R13081, EC 3.2.1.21). Catalysed by beta-glucosidase: REQ_10460; beta-glucosidase: REQ_20720, REQ_26810.
- Tyramine <=> 4-Hydroxyphenylacetaldehyde. Tyramine + H2O + Oxygen <=> 4-Hydroxyphenylacetaldehyde + Ammonia + Hydrogen peroxide (R02382, EC 1.4.3.4). Catalysed by monoamine oxidase: REQ_00370, REQ_03580, REQ_17990.
- Ectoine <=> 5-Hydroxyectoine. Ectoine + 2-Oxoglutarate + Oxygen <=> 5-Hydroxyectoine + Succinate + CO2 (R08050, EC 1.14.11.55). Catalysed by ectoine hydroxylase: REQ_07850.
- (S)-4-Hydroxymandelonitrile <=> Dhurrin. Dhurrin + H2O <=> (S)-4-Hydroxymandelonitrile + beta-D-Glucose (R10035, EC 3.2.1.21). Catalysed by beta-glucosidase: REQ_10460; beta-glucosidase: REQ_20720, REQ_26810.
- Sphinganine 1-phosphate <=> Ethanolamine phosphate. Sphinganine 1-phosphate <=> Ethanolamine phosphate + Hexadecanal (R02464, EC 4.1.2.27). Catalysed by sphinganine-1-phosphate aldolase: REQ_04780.
- Sphinganine <=> Dihydroceramide. Dihydroceramide + H2O <=> Fatty acid + Sphinganine (R06518, EC 3.5.1.23). Catalysed by neutral ceramidase: REQ_06850.
- Phytosphingosine <=> Phytoceramide. Phytoceramide + H2O <=> Fatty acid + Phytosphingosine (R06528, EC 3.5.1.23). Catalysed by neutral ceramidase: REQ_06850.
- Reduced FMN <=> FMN. Reduced FMN + NADP+ <=> FMN + NADPH + H+ (R05706, EC 1.5.1.38). Catalysed by FMN reductase: REQ_12740.
- Reduced FMN <=> Dimethylbenzimidazole. Reduced FMN + Oxygen <=> Dimethylbenzimidazole + D-Erythrose 4-phosphate + H2O (R09083, EC 1.13.11.79). Catalysed by 5,6-dimethylbenzimidazole synthase: REQ_32250.
- Methylamine <=> Formaldehyde. Methylamine + H2O + 2 Amicyanin <=> Formaldehyde + Ammonia + 2 Reduced amicyanin + 2 H+ (R00606, EC 1.4.9.1). Catalysed by methylamine dehydrogenase light chain: mauA (REQ_44990).
- S-(Hydroxymethyl)glutathione <=> S-Formylglutathione. S-(Hydroxymethyl)glutathione + NAD+ <=> S-Formylglutathione + NADH + H+ (R06983, EC 1.1.1.284). Catalysed by S-(hydroxymethyl)glutathione dehydrogenase / alcohol dehydrogenase: REQ_29010.
- Methylamine <=> N-Methyl-L-glutamate. Methylamine + L-Glutamate <=> Ammonia + N-Methyl-L-glutamate (R01586, EC 2.1.1.21). Catalysed by methylamine---glutamate N-methyltransferase subunit A: REQ_39490; methylamine---glutamate N-methyltransferase subunit B: REQ_39500; methylamine---glutamate N-methyltransferase subunit C: REQ_39510.
- Trimethylamine <=> Trimethylamine N-oxide. Trimethylamine + NADPH + H+ + Oxygen <=> Trimethylamine N-oxide + NADP+ + H2O (R05623, EC 1.14.13.148). Catalysed by trimethylamine monooxygenase: REQ_34750.
- Methyl acetate <=> Acetate. Methyl acetate + H2O <=> Acetate + Methanol (R10705, EC 3.1.1.114). Catalysed by methyl acetate hydrolase: REQ_34700.
- Molybdoenzyme molybdenum cofactor <=> Cytidylyl molybdenum cofactor. Molybdoenzyme molybdenum cofactor + CTP <=> Cytidylyl molybdenum cofactor + Diphosphate (R11582, EC 2.7.7.76). Catalysed by molybdenum cofactor cytidylyltransferase: REQ_30420.
- Dopamine <=> 3,4-Dihydroxyphenylacetaldehyde. Dopamine + H2O + Oxygen <=> 3,4-Dihydroxyphenylacetaldehyde + Ammonia + Hydrogen peroxide (R04300, EC 1.4.3.4). Catalysed by monoamine oxidase: REQ_00370, REQ_03580, REQ_17990.
- 3-Methoxytyramine <=> 3-Methoxy-4-hydroxyphenylacetaldehyde. 3-Methoxytyramine + H2O + Oxygen <=> 3-Methoxy-4-hydroxyphenylacetaldehyde + Hydrogen peroxide + Ammonia (R04890, EC 1.4.3.4). Catalysed by monoamine oxidase: REQ_00370, REQ_03580, REQ_17990.
- 5-Oxoproline <=> L-Glutamate. ATP + 5-Oxoproline + 2 H2O <=> ADP + Orthophosphate + L-Glutamate (R00251, EC 3.5.2.9). Catalysed by 5-oxoprolinase (ATP-hydrolysing) subunit A: REQ_06380.
- Propanoate <=> Propanoyl-CoA. ATP + Propanoate + CoA <=> AMP + Diphosphate + Propanoyl-CoA (R00925, EC 6.2.1.1, 6.2.1.17). Catalysed by acetyl-CoA synthetase: REQ_05280, REQ_18470; propionyl-CoA synthetase: REQ_10070.
- Propanoate <=> Propanoyl phosphate. ATP + Propanoate <=> ADP + Propanoyl phosphate (R01353, EC 2.7.2.1). Catalysed by acetate kinase: ackA.
- D-Tagatose 6-phosphate <=> D-Tagatose 1,6-bisphosphate. D-Tagatose 6-phosphate + ATP <=> D-Tagatose 1,6-bisphosphate + ADP (R03236, EC 2.7.1.11). Catalysed by 6-phosphofructokinase 2: pfkB; ATP-dependent phosphofructokinase / diphosphate-dependent phosphofructokinase: pfkA.
- D-Tagatose 6-phosphate <=> D-Tagatose 1,6-bisphosphate. CTP + D-Tagatose 6-phosphate <=> CDP + D-Tagatose 1,6-bisphosphate (R03237, EC 2.7.1.11). Catalysed by 6-phosphofructokinase 2: pfkB.
- D-Tagatose 6-phosphate <=> D-Tagatose 1,6-bisphosphate. UTP + D-Tagatose 6-phosphate <=> UDP + D-Tagatose 1,6-bisphosphate (R03238, EC 2.7.1.11). Catalysed by 6-phosphofructokinase 2: pfkB.
- D-Tagatose 6-phosphate <=> D-Tagatose 1,6-bisphosphate. ITP + D-Tagatose 6-phosphate <=> IDP + D-Tagatose 1,6-bisphosphate (R03239, EC 2.7.1.11). Catalysed by 6-phosphofructokinase 2: pfkB.
- myo-Inositol 4-phosphate <=> myo-Inositol. myo-Inositol 4-phosphate + H2O <=> myo-Inositol + Orthophosphate (R01186, EC 3.1.3.25). Catalysed by myo-inositol-1(or 4)-monophosphatase: REQ_20290, REQ_26710.
- 4-Aminobutyraldehyde <=> 4-Aminobutanoate. 4-Aminobutyraldehyde + NADP+ + H2O <=> 4-Aminobutanoate + NADPH + H+ (R01986, EC 1.2.1.3). Catalysed by aldehyde dehydrogenase (NAD+): REQ_13770, REQ_36910, REQ_41210.
- 4-Aminobutyraldehyde <=> 4-Aminobutanoate. 4-Aminobutyraldehyde + NAD+ + H2O <=> 4-Aminobutanoate + NADH + H+ (R02549, EC 1.2.1.3). Catalysed by aldehyde dehydrogenase (NAD+): REQ_13770, REQ_36910, REQ_41210.
- Putrescine <=> 4-Aminobutyraldehyde. Putrescine + Pyruvate <=> 4-Aminobutyraldehyde + L-Alanine (R08714, EC 2.6.1.113). Catalysed by putrescine---pyruvate transaminase: REQ_19920.
- L-Noradrenaline <=> 3,4-Dihydroxymandelaldehyde. L-Noradrenaline + H2O + Oxygen <=> 3,4-Dihydroxymandelaldehyde + Ammonia + Hydrogen peroxide (R02532, EC 1.4.3.4). Catalysed by monoamine oxidase: REQ_00370, REQ_03580, REQ_17990.
- 3,4-Dihydroxymandelaldehyde <=> L-Adrenaline. L-Adrenaline + H2O + Oxygen <=> 3,4-Dihydroxymandelaldehyde + Methylamine + Hydrogen peroxide (R02919, EC 1.4.3.4). Catalysed by monoamine oxidase: REQ_00370, REQ_03580, REQ_17990.
- L-Metanephrine <=> 3-Methoxy-4-hydroxyphenylglycolaldehyde. L-Metanephrine + H2O + Oxygen <=> 3-Methoxy-4-hydroxyphenylglycolaldehyde + Hydrogen peroxide + Methylamine (R04894, EC 1.4.3.4). Catalysed by monoamine oxidase: REQ_00370, REQ_03580, REQ_17990.
- 3,4-Dihydroxymandelaldehyde <=> 3,4-Dihydroxyphenylethyleneglycol. 3,4-Dihydroxyphenylethyleneglycol + NAD+ <=> 3,4-Dihydroxymandelaldehyde + NADH + H+ (R04880, EC 1.1.1.1). Catalysed by alcohol dehydrogenase: REQ_13530; S-(hydroxymethyl)glutathione dehydrogenase / alcohol dehydrogenase: REQ_29010; alcohol dehydrogenase, propanol-preferring: REQ_21890, REQ_27350, REQ_36150, REQ_44160.
- L-Normetanephrine <=> 3-Methoxy-4-hydroxyphenylglycolaldehyde. L-Normetanephrine + H2O + Oxygen <=> 3-Methoxy-4-hydroxyphenylglycolaldehyde + Ammonia + Hydrogen peroxide (R04893, EC 1.4.3.4). Catalysed by monoamine oxidase: REQ_00370, REQ_03580, REQ_17990.
- N-Methylhydantoin <=> N-Carbamoylsarcosine. ATP + N-Methylhydantoin + 2 H2O <=> ADP + Orthophosphate + N-Carbamoylsarcosine (R03187, EC 3.5.2.14). Catalysed by N-methylhydantoinase A: hyuA (REQ_32040); N-methylhydantoinase B: hyuB (REQ_32030).
- L-Glutamate 5-semialdehyde <=> L-Glutamate. L-Glutamate 5-semialdehyde + NAD+ + H2O <=> L-Glutamate + NADH + H+ (R00245, EC 1.2.1.88). Catalysed by 1-pyrroline-5-carboxylate dehydrogenase: REQ_14220.
- 3'-Phosphoadenylyl sulfate <=> Adenylyl sulfate. 3'-Phosphoadenylyl sulfate + H2O <=> Adenylyl sulfate + Orthophosphate (R00508, EC 3.1.3.7). Catalysed by 3'(2'), 5'-bisphosphate nucleotidase: cysQ (REQ_02230), cysQ (REQ_17340); bifunctional oligoribonuclease and PAP phosphatase NrnA: REQ_19200.
- UDP-L-arabinose <=> UDP-L-arabinofuranose (R09009, EC 5.4.99.9). Catalysed by UDP-galactopyranose mutase: glf.
- sn-Glycerol 3-phosphate <=> Glycerol. sn-Glycerol 3-phosphate + H2O <=> Glycerol + Orthophosphate (R00841, EC 3.1.3.21). Catalysed by glycerol-1-phosphatase: REQ_24730.
- sn-Glycerol 3-phosphate <=> Glycerone phosphate. sn-Glycerol 3-phosphate + NAD+ <=> Glycerone phosphate + NADH + H+ (R00842, EC 1.1.1.94). Catalysed by glycerol-3-phosphate dehydrogenase (NAD(P)+): gpdA2 (REQ_31290), REQ_44820.
- sn-Glycerol 3-phosphate <=> Glycerone phosphate. sn-Glycerol 3-phosphate + NADP+ <=> Glycerone phosphate + NADPH + H+ (R00844, EC 1.1.1.94). Catalysed by glycerol-3-phosphate dehydrogenase (NAD(P)+): gpdA2, REQ_44820.
- sn-Glycerol 3-phosphate <=> Glycerol. ATP + Glycerol <=> ADP + sn-Glycerol 3-phosphate (R00847, EC 2.7.1.30). Catalysed by glycerol kinase: glpK (REQ_34120).
- sn-Glycerol 3-phosphate <=> Glycerone phosphate. sn-Glycerol 3-phosphate + FAD <=> Glycerone phosphate + FADH2 (R00848, EC 1.1.5.3). Catalysed by glycerol-3-phosphate dehydrogenase: glpD (REQ_19660), REQ_34110.
- Acylglycerone phosphate <=> O-Alkylglycerone phosphate. Acylglycerone phosphate + Long-chain alcohol <=> O-Alkylglycerone phosphate + Long-chain acid anion (R04311, EC 2.5.1.26). Catalysed by alkyldihydroxyacetonephosphate synthase: REQ_19640.
- 1,2-Diacyl-sn-glycerol <=> Phosphatidate. ATP + 1,2-Diacyl-sn-glycerol <=> ADP + Phosphatidate (R02240, EC 2.7.1.107). Catalysed by diacylglycerol kinase (ATP): REQ_19630.
- Ethanolamine <=> Acetaldehyde. Ethanolamine <=> Acetaldehyde + Ammonia (R00749, EC 4.3.1.7). Catalysed by ethanolamine ammonia-lyase large subunit: eutB (REQ_45970); ethanolamine ammonia-lyase small subunit: eutC (REQ_45960).
- CDP-diacylglycerol <=> Phosphatidylglycerophosphate. CDP-diacylglycerol + sn-Glycerol 3-phosphate <=> CMP + Phosphatidylglycerophosphate (R01801, EC 2.7.8.5). Catalysed by CDP-diacylglycerol---glycerol-3-phosphate 3-phosphatidyltransferase: REQ_19510.
- CDP-diacylglycerol + Phosphatidylglycerol <=> Cardiolipin. Phosphatidylglycerol + CDP-diacylglycerol <=> Cardiolipin + CMP (R02030, EC 2.7.8.41). Catalysed by cardiolipin synthase (CMP-forming): REQ_24530.
- D-Glucose 6-phosphate <=> D-Glucose. ATP + D-Glucose <=> ADP + D-Glucose 6-phosphate (R00299, EC 2.7.1.2). Catalysed by glucokinase: REQ_28090, REQ_41200.
- D-Glucose 6-phosphate <=> D-Fructose 6-phosphate (R00771, EC 5.3.1.9). Catalysed by glucose-6-phosphate isomerase: pgi.
- D-Glucose 6-phosphate <=> 1D-myo-Inositol 3-phosphate (R07324, EC 5.5.1.4). Catalysed by myo-inositol-1-phosphate synthase: REQ_46620.
- Cys-Gly <=> Glycine + L-Cysteine. Cys-Gly + H2O <=> L-Cysteine + Glycine (R00899, EC 3.4.11.1, 3.4.11.2). Catalysed by leucyl aminopeptidase: REQ_28400; aminopeptidase N: REQ_30120, REQ_45930.
- R-S-Cysteinylglycine <=> S-Substituted L-cysteine. R-S-Cysteinylglycine + H2O <=> S-Substituted L-cysteine + Glycine (R04951, EC 3.4.11.1, 3.4.11.2). Catalysed by leucyl aminopeptidase: REQ_28400; aminopeptidase N: REQ_30120, REQ_45930.
- Glutathione disulfide <=> Glutathione. Hydrogen peroxide + 2 Glutathione <=> Glutathione disulfide + 2 H2O (R00274, EC 1.11.1.9). Catalysed by glutathione peroxidase: REQ_08210, REQ_30950.
- L-Fuculose 1-phosphate <=> Glycerone phosphate. L-Fuculose 1-phosphate <=> Glycerone phosphate + (S)-Lactaldehyde (R02262, EC 4.1.2.17). Catalysed by L-fuculose-phosphate aldolase: REQ_03610, REQ_06410.
- Nitroalkane <=> Nitrite. Ethylnitronate + Oxygen + Reduced FMN <=> Acetaldehyde + Nitrite + FMN + H2O (R00025, EC 1.13.12.16). Catalysed by nitronate monooxygenase: REQ_29540.
- Peptide <=> L-Proline. Peptide + H2O <=> L-Proline + Peptide (R00135, EC 3.4.11.5). Catalysed by proline iminopeptidase: REQ_28670, REQ_32390.
- Formamide <=> Ammonia. Formamide + H2O <=> Formate + Ammonia (R00524, EC 3.5.1.49). Catalysed by formamidase: REQ_16820.
- L-Asparagine <=> L-Aspartate. ATP + L-Aspartate + L-Glutamine + H2O <=> AMP + Diphosphate + L-Asparagine + L-Glutamate (R00578, EC 6.3.5.4). Catalysed by asparagine synthase (glutamine-hydrolysing): asnB1 (REQ_04640), asnB2 (REQ_28300).
- ITP <=> IMP. ITP + H2O <=> IMP + Diphosphate (R00720, EC 3.6.1.66). Catalysed by XTP/dITP diphosphohydrolase: REQ_17910; nucleoside triphosphate diphosphatase: REQ_12570.
- ITP <=> IDP. ATP + IDP <=> ADP + ITP (R00722, EC 2.7.4.6). Catalysed by nucleoside-diphosphate kinase: ndkA.
- Ethanol <=> Acetaldehyde. Ethanol + NADP+ <=> Acetaldehyde + NADPH + H+ (R00746, EC 1.1.1.2). Catalysed by alcohol dehydrogenase (NADP+): REQ_38250.
- Ethanol <=> Acetaldehyde. Ethanol + NAD+ <=> Acetaldehyde + NADH + H+ (R00754, EC 1.1.1.1). Catalysed by alcohol dehydrogenase: REQ_13530; S-(hydroxymethyl)glutathione dehydrogenase / alcohol dehydrogenase: REQ_29010; alcohol dehydrogenase, propanol-preferring: REQ_21890, REQ_27350, REQ_36150, REQ_44160.

The pathway described above: Metabolic pathways - Prescottella equi
KEGG pathway req01100
